Ubiquinone and other terpenoid-quinone biosynthesis in an organism or community that the file does not name
Subsystem of bin_48 (msysbio/microbetag), a genome-scale metabolic model of an organism or community that the file does not name. It holds 15 reactions and 10 genes.
The model file names no subsystems; reactions are grouped by the subsystem or pathway that their identifiers have in BiGG, VMH, KEGG or MetaCyc, so a group may be only a fragment of its pathway.

1. 3-demethylubiquinone-9 3-o-methyltransferase (rxn11946_c0), EC 2.1.1.64
   2-Octaprenyl-3-methyl-5-hydroxy-6-methoxy-1,4-benzoquinone + S-Adenosyl-L-methionine <-> S-Adenosyl-homocysteine + H+ + Ubiquinone-8  (cytosol)
   Genes: bin_48.peg.1365 or bin_48.peg.1365

2. S-adenosyl-L-methionine:3-(all-trans-octaprenyl)benzene-1,2-diol 2-O-methyltransferase (rxn03395_c0), EC 2.1.1.222
   S-Adenosyl-L-methionine + 2-Octaprenyl-6-hydroxyphenol <-> 2-Octaprenyl-6-methoxyphenol + S-Adenosyl-homocysteine + H+  (cytosol)
   Genes: bin_48.peg.1365 or bin_48.peg.1365

3. rxn03396 (rxn03396_c0), EC 1.14.13.-
   NADPH + O2 + 2-Octaprenyl-6-methoxyphenol -> 2-Octaprenyl-6-methoxy-1,4-benzoquinone + H2O + NADP + H+  (cytosol)
   Genes: bin_48.peg.2979

4. L-Tyrosine:2-oxoglutarate aminotransferase (rxn00527_c0), EC 2.6.1.1, 2.6.1.5, 2.6.1.57
   2-Oxoglutarate + L-Tyrosine <-> L-Glutamate + p-hydroxyphenylpyruvate  (cytosol)
   Genes: bin_48.peg.2353 or bin_48.peg.1893 or bin_48.peg.1510 or bin_48.peg.207

5. 4-Hydroxyphenylpyruvate:oxygen oxidoreductase (hydroxylating,decarboxylating) (rxn01827_c0), EC 1.13.11.27
   O2 + p-hydroxyphenylpyruvate -> CO2 + Homogentisate  (cytosol)
   Genes: bin_48.peg.3252

6. chorismate pyruvate-lyase (4-hydroxybenzoate-forming) (rxn00966_c0), EC 4.1.3.40
   Chorismate -> Pyruvate + 4-Hydroxybenzoate  (cytosol)

7. solanesyl-diphosphate:4-hydroxybenzoate nonaprenyltransferase (rxn05034_c0), EC 2.5.1.39
   4-Hydroxybenzoate + Solanesyl diphosphate -> Nonaprenyl-4-hydroxybenzoate + PPi + H+  (cytosol)
   Genes: bin_48.peg.3461

8. all-trans-octaprenyl-diphosphate:4-hydroxybenzoate 3-octaprenyltransferase (rxn03893_c0), EC 2.5.1.-, 2.5.1.39
   Farnesylfarnesylgeraniol + 4-Hydroxybenzoate -> 3-Octaprenyl-4-hydroxybenzoate + PPi + H+  (cytosol)
   Genes: bin_48.peg.3461

9. 3-octaprenyl-4-hydroxybenzoate carboxy-lyase (rxn03393_c0), EC 4.1.1.-
   H+ + 3-Octaprenyl-4-hydroxybenzoate -> 2-Octaprenylphenol + CO2  (cytosol)
   Genes: bin_48.peg.2677

10. rxn03394 (rxn03394_c0), EC 1.14.13.-
   NADPH + O2 + H+ + 2-Octaprenylphenol -> 2-Octaprenyl-6-hydroxyphenol + H2O + NADP  (cytosol)
   Genes: bin_48.peg.2978

11. Chorismate hydroxymutase (rxn01258_c0), EC 5.4.4.2, 5.4.99.6
   Chorismate -> Isochorismate  (cytosol)

12. 2-succinyl-5-enolpyruvyl-6-hydroxy-3-cyclohexene-1-carboxylate synthase (rxn11702_c0), EC 2.2.1.9
   Isochorismate + 2-Oxoglutarate + H+ -> CO2 + 2-Succinyl-5-enolpyruvyl-6-hydroxy-3-cyclohexene-1-carboxylate  (cytosol)

13. 2-succinyl-6-hydroxy-2,4-cyclohexadiene-1-carboxylate synthase (rxn11703_c0), EC 4.2.99.20
   2-Succinyl-5-enolpyruvyl-6-hydroxy-3-cyclohexene-1-carboxylate -> SHCHC + Pyruvate  (cytosol)

14. (1R,6R)-6-hydroxy-2-succinylcyclohexa-2,4-diene-1-carboxylate hydrolyase (2-succinylbenzoate-forming) (rxn02832_c0), EC 4.2.1.113
   SHCHC -> H2O + Succinylbenzoate  (cytosol)

15. O-Succinylbenzoate:CoA ligase (AMP-forming) (rxn02831_c0), EC 6.2.1.26
   Succinylbenzoate + ATP + CoA -> PPi + AMP + H+ + Succinylbenzoyl-CoA  (cytosol)

Genes: bin_48.peg.1365, bin_48.peg.3461, bin_48.peg.2353, bin_48.peg.1893, bin_48.peg.1510, bin_48.peg.207, bin_48.peg.3252, bin_48.peg.2677, bin_48.peg.2978, bin_48.peg.2979